C_scindens_ATCC35704 (cumbof/muODE): pyrimidine deoxyribonucleotides de novo biosynthesis II
Organism: an organism or community that the file does not name
38 reactions and 6 genes.

reaction | equation | compartment | EC | gene rule | PMID
NAD+ phosphohydrolase | H2O + NAD → 2 H+ + AMP + Nicotinamide ribonucleotide | cytosol | 3.6.1.23, 3.6.1.9 | CP036170_1_3027 | -
ATP:2'-deoxy-5-hydroxymethylcytidine-5'-diphosphate phosphotransferase | ATP + 2'-Deoxy-5-hydroxymethylcytidine-5'-diphosphate ⇌ ADP + 2'-Deoxy-5-hydroxymethylcytidine-5'-triphosphate | cytosol | 2.7.4.6 | CP036170_1_497 | -
ATP:5-hydroxymethyldeoxycytidylate phosphotransferase | ADP + 2'-Deoxy-5-hydroxymethylcytidine-5'-diphosphate ⇌ H+ + ATP + 5-Hydroxymethyldeoxycytidylate | cytosol | 2.7.4.12, 2.7.4.13, 2.7.4.9 | - | -
ATP:UDP phosphotransferase | ATP + UDP ⇌ ADP + UTP | cytosol | 2.7.4.6 | CP036170_1_497 | -
Uridine triphosphate pyrophosphohydrolase | H2O + UTP → PPi + 2 H+ + UMP | cytosol | 3.6.1.23, 3.6.1.9 | CP036170_1_3027 | -
Anaerobic Uridine desoxribonucleotide-triphosphate reductase | H+ + Formate + UTP → H2O + CO2 + dUTP | cytosol | 1.1.98.6 | CP036170_1_928 | -
dUTP nucleotidohydrolase | H2O + dUTP → PPi + 2 H+ + dUMP | cytosol | 3.6.1.23, 3.6.1.9 | CP036170_1_3027 | -
ATP:dUMP phosphotransferase | H+ + ATP + dUMP ⇌ ADP + dUDP | cytosol | 2.7.4.12, 2.7.4.13, 2.7.4.9 | - | -
ATP:dUDP phosphotransferase | ATP + dUDP ⇌ ADP + dUTP | cytosol | 2.7.4.6 | CP036170_1_497 | -
5,10-Methylenetetrahydrofolate:dUMP C-methyltransferase | 5-10-Methylenetetrahydrofolate + dUMP → Dihydrofolate + dTMP | cytosol | 2.1.1.45 | CP036170_1_3332 | -
ATP:dTMP phosphotransferase | H+ + ATP + dTMP ⇌ ADP + dTDP | cytosol | 2.7.4.12, 2.7.4.13, 2.7.4.9 | - | -
ATP:dTDP phosphotransferase | ATP + dTDP ⇌ ADP + TTP | cytosol | 2.7.4.6 | CP036170_1_497 | -
TMDSf | 5-10-Methylenetetrahydrofolate + dUMP + FMNH2 ⇌ H+ + FMN + Tetrahydrofolate + dTMP | cytosol | 2.1.1.45 | CP036170_1_3332 | -
FAD nucleotidohydrolase | H2O + FAD → 2 H+ + AMP + FMN | cytosol | 3.6.1.23, 3.6.1.9 | CP036170_1_3027 | -
UDP-glucose glucophosphohydrolase | H2O + UDP-glucose → 2 H+ + UMP + Glucose-1-phosphate | cytosol | 3.6.1.23, 3.6.1.9 | CP036170_1_3027 | -
ATP:GDP phosphotransferase | ATP + GDP ⇌ ADP + GTP | cytosol | 2.7.4.6 | CP036170_1_497 | -
ATP:nucleoside-diphosphate phosphotransferase | ATP + NDP ⇌ ADP + NTP | cytosol | 2.7.4.6 | CP036170_1_497 | -
GTP diphosphohydrolase (diphosphate-forming) | H2O + GTP → PPi + 2 H+ + GMP | cytosol | 3.6.1.23, 3.6.1.9 | CP036170_1_3027 | -
3'-phosphoadenylyl-sulfate sulfohydrolase | H2O + 3-phosphoadenylylsulfate → 2 H+ + Adenosine 3-5-bisphosphate + Sulfate | cytosol | 3.6.1.23, 3.6.1.9 | CP036170_1_3027 | -
ATP:CDP phosphotransferase | ATP + CDP ⇌ ADP + CTP | cytosol | 2.7.4.6 | CP036170_1_497 | -
Anaerobic Cytosine desoxribonucleotide-triphosphate reductase | H+ + Formate + CTP → H2O + CO2 + dCTP | cytosol | 1.1.98.6 | CP036170_1_928 | -
ATP:dCDP phosphotransferase | ATP + dCDP ⇌ ADP + dCTP | cytosol | 2.7.4.6 | CP036170_1_497 | -
ATP:IDP phosphotransferase | ATP + IDP ⇌ ADP + ITP | cytosol | 2.7.4.6 | CP036170_1_497 | -
Inosine 5'-triphosphate pyrophosphohydrolase | H2O + ITP → PPi + 2 H+ + IMP | cytosol | 3.6.1.23, 3.6.1.9 | CP036170_1_3027 | -
ATP:dADP phosphotransferase | ATP + dADP ⇌ ADP + dATP | cytosol | 2.7.4.6 | CP036170_1_497 | -
XTP pyrophosphohydrolase | H2O + XTP → PPi + 2 H+ + XMP | cytosol | 3.6.1.23, 3.6.1.9 | CP036170_1_3027 | -
Deamino-NAD+ nucleotidohydrolase | H2O + Deamido-NAD → 2 H+ + AMP + Nicotinate ribonucleotide | cytosol | 3.6.1.23, 3.6.1.9 | CP036170_1_3027 | -
Dephospho-CoA nucleotidohydrolase | H2O + Dephospho-CoA → 2 H+ + AMP + Phosphopantetheine | cytosol | 3.6.1.23, 3.6.1.9 | CP036170_1_3027 | -
ATP:dIDP phosphotransferase | ATP + dIDP ⇌ ADP + dITP | cytosol | 2.7.4.6 | CP036170_1_497 | -
2'-Deoxyinosine-5'-triphosphate pyrophosphohydrolase | H2O + dITP → PPi + 2 H+ + dIMP | cytosol | 3.6.1.23, 3.6.1.9 | CP036170_1_3027 | -
Dinucleotide nucleotidohydrolase | H2O + Dinucleotide → 2 Mononucleotide | cytosol | 3.6.1.23, 3.6.1.9 | CP036170_1_3027 | -
ATP:deoxynucleoside-phosphate phosphotransferase | ATP + Deoxynucleoside phosphate ⇌ ADP + Deoxynucleoside diphosphate | cytosol | 2.7.4.25, 2.7.4.14, 2.7.4.13 | CP036170_1_3146 | -
inosine triphosphate pyrophosphatase | H2O + 6-Thioinosine-5'-triphosphate → PPi + H+ + 6-Thioinosine 5'-monophosphate | cytosol | 3.6.1.23, 3.6.1.9 | CP036170_1_3027 | -
Anaerobic Adenosine desoxribonucleotide-triphosphate reductase | H+ + ATP + Formate → H2O + CO2 + dATP | cytosol | 1.1.98.6 | CP036170_1_928 | -
Anaerobic Guanine desoxribonucleotide-triphosphate reductase | H+ + Formate + GTP → H2O + CO2 + dGTP | cytosol | 1.1.98.6 | CP036170_1_928 | -
2'-Deoxyguanosine 5'-triphosphate diphosphohydrolase | H2O + dGTP → PPi + 2 H+ + dGMP | cytosol | 3.6.1.23, 3.6.1.9 | CP036170_1_3027 | -
ATP:(d)GMP phosphotransferase | H+ + ATP + dGMP ⇌ ADP + dGDP | cytosol | 2.7.4.8 | CP036170_1_2817 | -
ATP:dGDP phosphotransferase | ATP + dGDP ⇌ ADP + dGTP | cytosol | 2.7.4.6 | CP036170_1_497 | -

Genes: CP036170_1_3027, CP036170_1_497, CP036170_1_2817, CP036170_1_3332, CP036170_1_3146, CP036170_1_928